One subsystem of L_ruminis (behzadk/ParaGEM), a genome-scale metabolic model of an organism or community that the file does not name: 3 reactions and 2 genes.
The model file names no subsystems; reactions are grouped by the subsystem or pathway that their identifiers have in BiGG, VMH, KEGG or MetaCyc, so a group may be only a fragment of its pathway.

- Dihydroxyacetone phosphate -> Methylglyoxal + Phosphate in the cytosol. Methylglyoxal synthase (EC 4.2.3.3), encoded by KRM81812_1 (can also be spontaneous).
- H+ + Methylglyoxal + NADH -> D-Lactaldehyde + NAD+ in the cytosol. D-Lactaldehyde:NAD+ 1-oxidoreductase (EC 1.1.1.79), encoded by KRM82461_1.
- H+ + Methylglyoxal + NADPH -> L-Lactaldehyde + NADP+ in the cytosol. L-Lactaldehyde:NADP+ 1-oxidoreductase (EC 1.2.1.49), no gene assigned.

Subsystem: Methylglyoxal Metabolism